A KEGG organism pathway
Organism: Aureimonas sp. AU20 (Prokaryotes > Bacteria > Alphaproteobacteria > Aureimonas)
Derived from the reference map by orthology, which does not show that the pathway is active here.

Reaction sequence 1 (genes listed for only part of it):
Step 1: Sulfur-carrier protein => Adenylyl-[sulfur-carrier protein]. Reaction R07459. No gene is listed for this step.
Step 2: Adenylyl-[sulfur-carrier protein] => Thiocarboxy-[sulfur-carrier protein]. Reaction R07461. No gene is listed for this step.
Step 3: New starting compound: Glycine => Iminoglycine. Glycine + Oxygen <=> Iminoglycine + Hydrogen peroxide (R07463, EC 1.4.3.19). Catalysed by glycine oxidase: M673_09410.
Step 4: 1-Deoxy-D-xylulose 5-phosphate + Iminoglycine + Thiocarboxy-[sulfur-carrier protein] => 2-[(2R,5Z)-2-Carboxy-4-methylthiazol-5(2H)-ylidene]ethyl phosphate. 1-Deoxy-D-xylulose 5-phosphate + Iminoglycine + Thiocarboxy-[sulfur-carrier protein] <=> 2-[(2R,5Z)-2-Carboxy-4-methylthiazol-5(2H)-ylidene]ethyl phosphate + Sulfur-carrier protein + 2 H2O (R10247, EC 2.8.1.10). Catalysed by thiazole synthase: M673_09420.
Step 5: 2-[(2R,5Z)-2-Carboxy-4-methylthiazol-5(2H)-ylidene]ethyl phosphate => 2-(2-Carboxy-4-methylthiazol-5-yl)ethyl phosphate. Reaction R09977. No gene is listed for this step.
Step 6: New starting compound: Aminoimidazole ribotide => 4-Amino-2-methyl-5-(phosphooxymethyl)pyrimidine. Aminoimidazole ribotide + S-Adenosyl-L-methionine <=> 4-Amino-2-methyl-5-(phosphooxymethyl)pyrimidine + 5'-Deoxyadenosine + L-Methionine + Formate + CO (R03472, EC 4.1.99.17). Catalysed by phosphomethylpyrimidine synthase: M673_03120.
Step 7: 4-Amino-2-methyl-5-(phosphooxymethyl)pyrimidine => 4-Amino-5-hydroxymethyl-2-methylpyrimidine diphosphate. ATP + 4-Amino-2-methyl-5-(phosphooxymethyl)pyrimidine <=> ADP + 4-Amino-5-hydroxymethyl-2-methylpyrimidine diphosphate (R04509, EC 2.7.4.7). Catalysed by hydroxymethylpyrimidine/phosphomethylpyrimidine kinase: M673_00710.
Step 8: 4-Amino-5-hydroxymethyl-2-methylpyrimidine diphosphate + 2-(2-Carboxy-4-methylthiazol-5-yl)ethyl phosphate => Thiamin monophosphate. 4-Amino-5-hydroxymethyl-2-methylpyrimidine diphosphate + 2-(2-Carboxy-4-methylthiazol-5-yl)ethyl phosphate <=> Thiamin monophosphate + Diphosphate + CO2 (R10712, EC 2.5.1.3). Catalysed by thiamine-phosphate pyrophosphorylase: M673_09425, M673_16045.
Step 9: Thiamin monophosphate => Thiamin diphosphate. Reaction R00617. No gene is listed for this step.

Reaction sequence 2 (genes listed for only part of it):
Step 1: 5-(2-Hydroxyethyl)-4-methylthiazole => 4-Methyl-5-(2-phosphooxyethyl)thiazole. Reaction R04448. No gene is listed for this step.
Step 2: New starting compound: 4-Amino-5-hydroxymethyl-2-methylpyrimidine => 4-Amino-2-methyl-5-(phosphooxymethyl)pyrimidine. ATP + 4-Amino-5-hydroxymethyl-2-methylpyrimidine <=> ADP + 4-Amino-2-methyl-5-(phosphooxymethyl)pyrimidine (R03471, EC 2.7.1.49). Catalysed by hydroxymethylpyrimidine/phosphomethylpyrimidine kinase: M673_00710.
Step 3: 4-Amino-2-methyl-5-(phosphooxymethyl)pyrimidine => 4-Amino-5-hydroxymethyl-2-methylpyrimidine diphosphate. Reaction R04509 (M673_00710), as in step 7 of reaction sequence 1.
Step 4: 4-Amino-5-hydroxymethyl-2-methylpyrimidine diphosphate + 4-Methyl-5-(2-phosphooxyethyl)thiazole => Thiamin monophosphate. 4-Amino-5-hydroxymethyl-2-methylpyrimidine diphosphate + 4-Methyl-5-(2-phosphooxyethyl)thiazole <=> Diphosphate + Thiamin monophosphate (R03223, EC 2.5.1.3). Catalysed by thiamine-phosphate pyrophosphorylase: M673_09425, M673_16045.

Further reactions:
Thiamin monophosphate => Thiamine. Thiamin monophosphate + H2O <=> Thiamine + Orthophosphate (R02135, EC 3.1.3.1, 3.1.3.100). Catalysed by alkaline phosphatase: M673_00355; ribosome biogenesis GTPase / thiamine phosphate phosphatase: M673_04095.
Thiamine => Thiamin diphosphate. ATP + Thiamine <=> AMP + Thiamin diphosphate (R00619, EC 2.7.6.2). Catalysed by thiamine pyrophosphokinase: M673_05650.
Thiamin diphosphate => Thiamin monophosphate. Thiamin diphosphate + H2O <=> Thiamin monophosphate + Orthophosphate (R00615, EC 3.6.1.-). Catalysed by ribosome biogenesis GTPase / thiamine phosphate phosphatase: M673_04095.
Thiamin diphosphate => Thiamin triphosphate. Thiamin diphosphate + ADP <=> Thiamin triphosphate + AMP (R11319, EC 2.7.4.3). Catalysed by adenylate kinase: M673_13545.
Thiamine => 4-Amino-5-hydroxymethyl-2-methylpyrimidine + 5-(2-Hydroxyethyl)-4-methylthiazole. Thiamine + H2O <=> 4-Amino-5-hydroxymethyl-2-methylpyrimidine + 5-(2-Hydroxyethyl)-4-methylthiazole + H+ (R02133, EC 3.5.99.2). Catalysed by thiaminase (transcriptional activator TenA): M673_00715, M673_00720.
4-Amino-5-aminomethyl-2-methylpyrimidine => 4-Amino-5-hydroxymethyl-2-methylpyrimidine. 4-Amino-5-aminomethyl-2-methylpyrimidine + H2O <=> 4-Amino-5-hydroxymethyl-2-methylpyrimidine + Ammonia (R09993, EC 3.5.99.2). Catalysed by thiaminase (transcriptional activator TenA): M673_00715, M673_00720.
D-Glyceraldehyde 3-phosphate + Pyruvate => 1-Deoxy-D-xylulose 5-phosphate. Pyruvate + D-Glyceraldehyde 3-phosphate <=> 1-Deoxy-D-xylulose 5-phosphate + CO2 (R05636, EC 2.2.1.7). Catalysed by 1-deoxy-D-xylulose-5-phosphate synthase: M673_09610.
[Enzyme]-cysteine + L-Cysteine => [Enzyme]-S-sulfanylcysteine. [Enzyme]-cysteine + L-Cysteine <=> [Enzyme]-S-sulfanylcysteine + L-Alanine (R07460, EC 2.8.1.7). Catalysed by cysteine desulfurase: M673_11500.

This pathway is Thiamine metabolism - Aureimonas sp. AU20.
KEGG pathway aua00730
Class: Metabolism > Metabolism of cofactors and vitamins
